Biosynthesis of cofactors - Rhodococcus erythropolis CCM2595 (part 2 of 2)
KEGG pathway rey01240
Organism: Rhodococcus erythropolis CCM2595 (Prokaryotes > Bacteria > Actinomycetota > Rhodococcus)
Derived from the reference map by orthology, which does not show that the pathway is active here.

[Menaquinone biosynthesis, chorismate (+ polyprenyl-PP) => menaquinol (module M00116, partly present)]
6) 2-Succinylbenzoyl-CoA => 1,4-Dihydroxy-2-naphthoyl-CoA. 2-Succinylbenzoyl-CoA <=> 1,4-Dihydroxy-2-naphthoyl-CoA + H2O (R07263, EC 4.1.3.36). Catalysed by naphthoate synthase: O5Y_08110.
7) 1,4-Dihydroxy-2-naphthoyl-CoA => 1,4-Dihydroxy-2-naphthoate. 1,4-Dihydroxy-2-naphthoyl-CoA + H2O <=> 1,4-Dihydroxy-2-naphthoate + CoA (R07262, EC 3.1.2.28). Catalysed by 1,4-dihydroxy-2-naphthoyl-CoA hydrolase: O5Y_14270.
8) 1,4-Dihydroxy-2-naphthoate + all-trans-Polyprenyl diphosphate => Demethylmenaquinol. all-trans-Polyprenyl diphosphate + 1,4-Dihydroxy-2-naphthoate <=> Demethylmenaquinol + Diphosphate + CO2 (R10757, EC 2.5.1.74). Catalysed by 1,4-dihydroxy-2-naphthoate polyprenyltransferase: O5Y_08030.
9) Demethylmenaquinol => Menaquinol. Demethylmenaquinol + S-Adenosyl-L-methionine <=> Menaquinol + S-Adenosyl-L-homocysteine (R09736, EC 2.1.1.163). Catalysed by demethylmenaquinone methyltransferase / 2-methoxy-6-polyprenyl-1,4-benzoquinol methylase: ubiE (O5Y_08155).

[NAD biosynthesis, tryptophan => quinolinate => NAD (module M00912, partly present)]
1) L-Tryptophan => L-Formylkynurenine. L-Tryptophan + Oxygen <=> L-Formylkynurenine (R00678, EC 1.13.11.11). Catalysed by tryptophan 2,3-dioxygenase: O5Y_04465.
2) L-Formylkynurenine => L-Kynurenine. L-Formylkynurenine + H2O <=> Formate + L-Kynurenine (R01959, EC 3.5.1.9). Catalysed by arylformamidase: O5Y_26030.
3) L-Kynurenine => 3-Hydroxy-L-kynurenine. Reaction R01960. No gene is listed for this step.
4) 3-Hydroxy-L-kynurenine => 3-Hydroxyanthranilate. 3-Hydroxy-L-kynurenine + H2O <=> 3-Hydroxyanthranilate + L-Alanine (R02668, EC 3.7.1.3). Catalysed by kynureninase: O5Y_26025.
5) 3-Hydroxyanthranilate => 2-Amino-3-carboxymuconate semialdehyde. 3-Hydroxyanthranilate + Oxygen <=> 2-Amino-3-carboxymuconate semialdehyde (R02665, EC 1.13.11.6). Catalysed by 3-hydroxyanthranilate 3,4-dioxygenase: O5Y_02275.
6) 2-Amino-3-carboxymuconate semialdehyde => Quinolinate. Quinolinate + H2O <=> 2-Amino-3-carboxymuconate semialdehyde (R04293). Non-enzymatic.
7) Quinolinate => Nicotinate D-ribonucleotide. Reaction R03348 (O5Y_15895), as in step 3 of module M00115.
8) Nicotinate D-ribonucleotide => Deamino-NAD+. Reaction R03005 (nadD), as in step 4 of module M00115.
9) Deamino-NAD+ => NAD+. Reaction R00189 (nadE), as in step 5 of module M00115.

[De novo pyrimidine biosynthesis, glutamine (+ PRPP) => UMP (module M00051, partly present)]
1) L-Glutamine => Carbamoyl phosphate. 2 ATP + L-Glutamine + HCO3- + H2O <=> 2 ADP + Orthophosphate + L-Glutamate + Carbamoyl phosphate (R00575, EC 6.3.5.5). Catalysed by carbamoyl-phosphate synthase large subunit: carB (O5Y_13740); carbamoyl-phosphate synthase small subunit: O5Y_13735.
2) Carbamoyl phosphate => N-Carbamoyl-L-aspartate. Carbamoyl phosphate + L-Aspartate <=> Orthophosphate + N-Carbamoyl-L-aspartate (R01397, EC 2.1.3.2). Catalysed by aspartate carbamoyltransferase catalytic subunit: pyrB (O5Y_13720).
3) N-Carbamoyl-L-aspartate => (S)-Dihydroorotate. (S)-Dihydroorotate + H2O <=> N-Carbamoyl-L-aspartate (R01993, EC 3.5.2.3). Catalysed by dihydroorotase: pyrC (O5Y_13725).
4) (S)-Dihydroorotate => Orotate. (S)-Dihydroorotate + Quinone <=> Orotate + Hydroquinone (R01868, EC 1.3.5.2). Catalysed by dihydroorotate dehydrogenase: O5Y_14765.
5) Orotate + 5-Phospho-alpha-D-ribose 1-diphosphate => Orotidine 5'-phosphate. Orotidine 5'-phosphate + Diphosphate <=> Orotate + 5-Phospho-alpha-D-ribose 1-diphosphate (R01870, EC 2.4.2.10). Catalysed by orotate phosphoribosyltransferase: pyrE (O5Y_06575).
6) Orotidine 5'-phosphate => UMP. Orotidine 5'-phosphate <=> UMP + CO2 (R00965, EC 4.1.1.23). Catalysed by orotidine-5'-phosphate decarboxylase: O5Y_13745.

[Thiamine biosynthesis, prokaryotes, AIR (+ DXP/glycine) => TMP/TPP (module M00895, partly present)]
1) Sulfur-carrier protein => Adenylyl-[sulfur-carrier protein]. Reaction R07459. No gene is listed for this step.
2) Adenylyl-[sulfur-carrier protein] => Thiocarboxy-[sulfur-carrier protein]. Reaction R07461. No gene is listed for this step.
3) New starting compound: Glycine => Iminoglycine. Glycine + Oxygen <=> Iminoglycine + Hydrogen peroxide (R07463, EC 1.4.3.19). Catalysed by glycine oxidase: O5Y_07010.
4) 1-Deoxy-D-xylulose 5-phosphate + Iminoglycine + Thiocarboxy-[sulfur-carrier protein] => 2-[(2R,5Z)-2-Carboxy-4-methylthiazol-5(2H)-ylidene]ethyl phosphate. 1-Deoxy-D-xylulose 5-phosphate + Iminoglycine + Thiocarboxy-[sulfur-carrier protein] <=> 2-[(2R,5Z)-2-Carboxy-4-methylthiazol-5(2H)-ylidene]ethyl phosphate + Sulfur-carrier protein + 2 H2O (R10247, EC 2.8.1.10). Catalysed by thiazole synthase: thiG (O5Y_07020).
5) 2-[(2R,5Z)-2-Carboxy-4-methylthiazol-5(2H)-ylidene]ethyl phosphate => 2-(2-Carboxy-4-methylthiazol-5-yl)ethyl phosphate. Reaction R09977. No gene is listed for this step.
6) New starting compound: Aminoimidazole ribotide => 4-Amino-2-methyl-5-(phosphooxymethyl)pyrimidine. Aminoimidazole ribotide + S-Adenosyl-L-methionine <=> 4-Amino-2-methyl-5-(phosphooxymethyl)pyrimidine + 5'-Deoxyadenosine + L-Methionine + Formate + CO (R03472, EC 4.1.99.17). Catalysed by phosphomethylpyrimidine synthase: O5Y_07050.
7) 4-Amino-2-methyl-5-(phosphooxymethyl)pyrimidine => 4-Amino-5-hydroxymethyl-2-methylpyrimidine diphosphate. ATP + 4-Amino-2-methyl-5-(phosphooxymethyl)pyrimidine <=> ADP + 4-Amino-5-hydroxymethyl-2-methylpyrimidine diphosphate (R04509, EC 2.7.4.7). Catalysed by hydroxymethylpyrimidine/phosphomethylpyrimidine kinase: O5Y_07045.
8) 4-Amino-5-hydroxymethyl-2-methylpyrimidine diphosphate + 2-(2-Carboxy-4-methylthiazol-5-yl)ethyl phosphate => Thiamin monophosphate. 4-Amino-5-hydroxymethyl-2-methylpyrimidine diphosphate + 2-(2-Carboxy-4-methylthiazol-5-yl)ethyl phosphate <=> Thiamin monophosphate + Diphosphate + CO2 (R10712, EC 2.5.1.3). Catalysed by thiamine-phosphate pyrophosphorylase: thiE (O5Y_07005).
9) Thiamin monophosphate => Thiamin diphosphate. ATP + Thiamin monophosphate <=> ADP + Thiamin diphosphate (R00617, EC 2.7.4.16). Catalysed by thiamine-monophosphate kinase: O5Y_11355.

[Pantothenate biosynthesis, valine/L-aspartate => pantothenate (module M00119, partly present)]
1) L-Valine <=> 3-Methyl-2-oxobutanoic acid. L-Valine + 2-Oxoglutarate <=> 3-Methyl-2-oxobutanoic acid + L-Glutamate (R01214, EC 2.6.1.42). Catalysed by branched-chain amino acid aminotransferase: O5Y_16570.
2) 3-Methyl-2-oxobutanoic acid => 2-Dehydropantoate. 5,10-Methylenetetrahydrofolate + 3-Methyl-2-oxobutanoic acid + H2O <=> Tetrahydrofolate + 2-Dehydropantoate (R01226, EC 2.1.2.11). Catalysed by 3-methyl-2-oxobutanoate hydroxymethyltransferase: panB (O5Y_16760).
3) 2-Dehydropantoate => (R)-Pantoate. Reaction R02472. No gene is listed for this step.
4) New starting compound: L-Aspartate => beta-Alanine. L-Aspartate <=> beta-Alanine + CO2 (R00489, EC 4.1.1.11). Catalysed by aspartate 1-decarboxylase: O5Y_03065.
5) (R)-Pantoate + beta-Alanine => Pantothenate. ATP + (R)-Pantoate + beta-Alanine <=> AMP + Diphosphate + Pantothenate (R02473, EC 6.3.2.1). Catalysed by pantoate--beta-alanine ligase: panC (O5Y_03060).

[Molybdenum cofactor biosynthesis, GTP => molybdenum cofactor (module M00880, partly present)]
1) GTP => (8S)-3',8-Cyclo-7,8-dihydroguanosine 5'-triphosphate. GTP + S-Adenosyl-L-methionine + Reduced acceptor <=> (8S)-3',8-Cyclo-7,8-dihydroguanosine 5'-triphosphate + 5'-Deoxyadenosine + L-Methionine + Acceptor (R09394, EC 4.1.99.22). Catalysed by GTP 3',8-cyclase: moaA (O5Y_10950).
2) (8S)-3',8-Cyclo-7,8-dihydroguanosine 5'-triphosphate => Precursor Z. (8S)-3',8-Cyclo-7,8-dihydroguanosine 5'-triphosphate + H2O <=> Precursor Z + Diphosphate (R11372, EC 4.6.1.17). Catalysed by cyclic pyranopterin monophosphate synthase: moaC (O5Y_10940).
3) Precursor Z => Molybdopterin. Precursor Z + 2 Thiocarboxy-[sulfur-carrier protein] <=> Molybdopterin + 2 Sulfur-carrier protein (R09395, EC 2.8.1.12). Catalysed by molybdopterin synthase catalytic subunit: O5Y_10935.
4) Molybdopterin => Adenylated molybdopterin. Reaction R09726. No gene is listed for this step.
5) Adenylated molybdopterin => Molybdoenzyme molybdenum cofactor. Adenylated molybdopterin + Molybdate <=> Molybdoenzyme molybdenum cofactor + AMP + H2O (R09735, EC 2.10.1.1). Catalysed by molybdopterin molybdotransferase: O5Y_10595, O5Y_10945, O5Y_20595.

[C1-unit interconversion, prokaryotes (module M00140, partly present)]
1) Tetrahydrofolate => 5,10-Methylenetetrahydrofolate. 5,10-Methylenetetrahydrofolate + Glycine + H2O <=> Tetrahydrofolate + L-Serine (R00945, EC 2.1.2.1). Catalysed by glycine hydroxymethyltransferase: O5Y_18155, glyA (O5Y_19895).
2) 5,10-Methylenetetrahydrofolate <=> 5,10-Methenyltetrahydrofolate. 5,10-Methylenetetrahydrofolate + NADP+ <=> 5,10-Methenyltetrahydrofolate + NADPH (R01220, EC 1.5.1.5). Catalysed by methylenetetrahydrofolate dehydrogenase (NADP+) / methenyltetrahydrofolate cyclohydrolase: O5Y_09600, O5Y_15390.
3) 5,10-Methenyltetrahydrofolate <=> 10-Formyltetrahydrofolate. 5,10-Methenyltetrahydrofolate + H2O <=> 10-Formyltetrahydrofolate + H+ (R01655, EC 3.5.4.9). Catalysed by methylenetetrahydrofolate dehydrogenase (NADP+) / methenyltetrahydrofolate cyclohydrolase: O5Y_09600, O5Y_15390.
4) 10-Formyltetrahydrofolate => Tetrahydrofolate. Reaction R00943. No gene is listed for this step.

[Further reactions]
  Cobalt-sirohydrochlorin => Cobalt-factor III. Cobalt-sirohydrochlorin + S-Adenosyl-L-methionine <=> Cobalt-factor III + S-Adenosyl-L-homocysteine (R05808, EC 2.1.1.151). Catalysed by precorrin-2 C20-methyltransferase / precorrin-3B C17-methyltransferase: O5Y_14435.
  Cobalt-precorrin 4 => Cobalt-precorrin 5A. Cobalt-precorrin 4 + S-Adenosyl-L-methionine <=> Cobalt-precorrin 5A + S-Adenosyl-L-homocysteine (R05810, EC 2.1.1.271). Catalysed by precorrin-4/cobalt-precorrin-4 C11-methyltransferase: O5Y_14505.
  Cobalt-precorrin 5A => Cobalt-precorrin 5B. Cobalt-precorrin 5A + H2O <=> Cobalt-precorrin 5B + Acetaldehyde (R07772, EC 3.7.1.12). Catalysed by cobalt-precorrin 5A hydrolase: O5Y_11970.
  Cobalt-precorrin 6 => Cobalt-dihydro-precorrin 6. Cobalt-precorrin 6 + NADH + H+ <=> Cobalt-dihydro-precorrin 6 + NAD+ (R05812, EC 1.3.1.106). Catalysed by precorrin-6A/cobalt-precorrin-6A reductase: O5Y_14500.
  Cobalt-dihydro-precorrin 6 => Cobalt-precorrin 7. Cobalt-dihydro-precorrin 6 + S-Adenosyl-L-methionine <=> Cobalt-precorrin 7 + S-Adenosyl-L-homocysteine + CO2 (R07774, EC 2.1.1.196). Catalysed by precorrin-6B C5,15-methyltransferase / cobalt-precorrin-6B C5,C15-methyltransferase: O5Y_14510.
  Cobalt-precorrin 7 => Cobalt-precorrin 8. Cobalt-precorrin 7 + S-Adenosyl-L-methionine <=> Cobalt-precorrin 8 + S-Adenosyl-L-homocysteine (R07775, EC 2.1.1.289). Catalysed by precorrin-6B C5,15-methyltransferase / cobalt-precorrin-6B C5,C15-methyltransferase: O5Y_14510.
  Cobalt-precorrin 8 <=> Cobyrinate (R05814, EC 5.4.99.60). Catalysed by precorrin-8X/cobalt-precorrin-8 methylmutase: O5Y_14430.
  Cobyrinate => Cob(II)yrinate a,c diamide. Cobyrinate + 2 L-Glutamine + 2 ATP + 2 H2O <=> Cob(II)yrinate a,c diamide + 2 L-Glutamate + 2 ADP + 2 Orthophosphate (R05815, EC 6.3.5.11). Catalysed by cobyrinic acid a,c-diamide synthase: O5Y_11965.
  3-Ketoglutaryl-[acp] methyl ester => 3-Hydroxyglutaryl-[acp] methyl ester. 3-Ketoglutaryl-[acp] methyl ester + NADPH + H+ <=> 3-Hydroxyglutaryl-[acp] methyl ester + NADP+ (R10116, EC 1.1.1.100). Catalysed by 3-oxoacyl-[acyl-carrier protein] reductase: O5Y_03950, fabG2 (O5Y_05075), O5Y_17130, O5Y_22545, O5Y_22945, O5Y_23235, O5Y_23315, O5Y_23325, O5Y_23490, O5Y_24015, fabG4 (O5Y_24650), O5Y_24800, O5Y_25960, O5Y_26135.
  3-Ketopimeloyl-[acp] methyl ester => 3-Hydroxypimeloyl-[acp] methyl ester. 3-Ketopimeloyl-[acp] methyl ester + NADPH + H+ <=> 3-Hydroxypimeloyl-[acp] methyl ester + NADP+ (R10120, EC 1.1.1.100). Catalysed by 3-oxoacyl-[acyl-carrier protein] reductase: O5Y_03950, fabG2, O5Y_17130, O5Y_22545, O5Y_22945, O5Y_23235, O5Y_23315, O5Y_23325, O5Y_23490, O5Y_24015, fabG4, O5Y_24800, O5Y_25960, O5Y_26135.
  2-Methoxy-6-all-trans-polyprenyl-1,4-benzoquinol => 5-Methoxy-2-methyl-3-(all-trans-polyprenyl)benzene-1,4-diol. S-Adenosyl-L-methionine + 2-Methoxy-6-all-trans-polyprenyl-1,4-benzoquinol <=> S-Adenosyl-L-homocysteine + 5-Methoxy-2-methyl-3-(all-trans-polyprenyl)benzene-1,4-diol (R09737, EC 2.1.1.201). Catalysed by demethylmenaquinone methyltransferase / 2-methoxy-6-polyprenyl-1,4-benzoquinol methylase: ubiE.
  D-Fructose 6-phosphate => D-Mannose 6-phosphate. D-Mannose 6-phosphate <=> D-Fructose 6-phosphate (R00772, EC 5.3.1.8). Catalysed by mannose-6-phosphate isomerase: O5Y_10315.
  D-Mannose 1-phosphate => GDP-mannose. GTP + D-Mannose 1-phosphate <=> Diphosphate + GDP-mannose (R00885, EC 2.7.7.13). Catalysed by mannose-1-phosphate guanylyltransferase: O5Y_10265.
  D-Glucose 1-phosphate => UDP-glucose. UTP + D-Glucose 1-phosphate <=> Diphosphate + UDP-glucose (R00289, EC 2.7.7.9). Catalysed by UTP--glucose-1-phosphate uridylyltransferase: O5Y_06095, O5Y_20600.
  UDP-glucose => UDP-glucuronate. UDP-glucose + H2O + 2 NAD+ <=> UDP-glucuronate + 2 NADH + 2 H+ (R00286, EC 1.1.1.22). Catalysed by UDPglucose 6-dehydrogenase: O5Y_06165, O5Y_06225, O5Y_06240.
  L-Gulonate => L-Gulono-1,4-lactone. L-Gulono-1,4-lactone + H2O <=> L-Gulonate (R02933, EC 3.1.1.17). Catalysed by gluconolactonase: O5Y_28720.
  2-Oxo-3-hydroxy-4-phosphobutanoate <=> O-Phospho-4-hydroxy-L-threonine. O-Phospho-4-hydroxy-L-threonine + 2-Oxoglutarate <=> 2-Oxo-3-hydroxy-4-phosphobutanoate + L-Glutamate (R05085, EC 2.6.1.52). Catalysed by phosphoserine aminotransferase: O5Y_21775.
  Pyridoxine phosphate => Pyridoxal phosphate. Pyridoxine phosphate + Oxygen <=> Hydrogen peroxide + Pyridoxal phosphate (R00278, EC 1.4.3.5). Catalysed by pyridoxamine 5'-phosphate oxidase: O5Y_20300, O5Y_21765.
  Thiamin monophosphate => Thiamine. Thiamin monophosphate + H2O <=> Thiamine + Orthophosphate (R02135, EC 3.1.3.1). Catalysed by alkaline phosphatase: O5Y_09500.
  (2S)-2-Phospholactate => (2S)-Lactyl-2-diphospho-5'-guanosine. (2S)-2-Phospholactate + GTP <=> (2S)-Lactyl-2-diphospho-5'-guanosine + Diphosphate (R09397, EC 2.7.7.68). Catalysed by 2-phospho-L-lactate/phosphoenolpyruvate guanylyltransferase: O5Y_11330.
  (2S)-Lactyl-2-diphospho-5'-guanosine + 7,8-Didemethyl-8-hydroxy-5-deazariboflavin => Coenzyme F420-0. 7,8-Didemethyl-8-hydroxy-5-deazariboflavin + (2S)-Lactyl-2-diphospho-5'-guanosine <=> Coenzyme F420-0 + GMP (R09398, EC 2.7.8.28). Catalysed by LPPG:FO 2-phospho-L-lactate transferase: O5Y_10285.
  (2R)-O-Phospho-3-sulfolactate => (2R)-3-Sulfolactate. (2R)-O-Phospho-3-sulfolactate + H2O <=> (2R)-3-Sulfolactate + Orthophosphate (R05789, EC 3.1.3.71). Catalysed by 2-phosphosulfolactate phosphatase: O5Y_27015.
  3-Aminopropanal => beta-Alanine. 3-Aminopropanal + NAD+ + H2O <=> beta-Alanine + NADH + H+ (R00904, EC 1.2.1.3). Catalysed by aldehyde dehydrogenase (NAD+): O5Y_04985, O5Y_15585, O5Y_23385, O5Y_27370.
  8-Amino-7-(carboxyamino)nonanoate => Dethiobiotin. 8-Amino-7-(carboxyamino)nonanoate + ATP <=> Dethiobiotin + ADP + Orthophosphate (R12934, EC 6.3.3.3). Catalysed by dethiobiotin synthetase: bioD.
  L-Glutamate => gamma-L-Glutamyl-L-cysteine. ATP + L-Glutamate + L-Cysteine <=> ADP + Orthophosphate + gamma-L-Glutamyl-L-cysteine (R00894, EC 6.3.2.2). Catalysed by glutamate---cysteine ligase: O5Y_20245.
  D-Ribose 5-phosphate + D-Glyceraldehyde 3-phosphate + L-Glutamine => Pyridoxal phosphate. D-Ribose 5-phosphate + D-Glyceraldehyde 3-phosphate + L-Glutamine <=> Pyridoxal phosphate + L-Glutamate + 3 H2O + Orthophosphate (R10089, EC 4.3.3.6). Catalysed by pyridoxal 5'-phosphate synthase pdxS subunit: O5Y_13260; pyridoxal 5'-phosphate synthase pdxT subunit: O5Y_13295.
  Chorismate => 4-Amino-4-deoxychorismate. Chorismate + L-Glutamine <=> 4-Amino-4-deoxychorismate + L-Glutamate (R01716, EC 2.6.1.85). Catalysed by para-aminobenzoate synthetase component II: O5Y_00155; para-aminobenzoate synthetase: O5Y_08875.
  4-Amino-4-deoxychorismate => 4-Aminobenzoate. 4-Amino-4-deoxychorismate <=> 4-Aminobenzoate + Pyruvate (R05553, EC 4.1.3.38). Catalysed by 4-amino-4-deoxychorismate lyase: O5Y_22830.
  2,3-Dimethyl-5-phytylquinol <=> gamma-Tocopherol (R07502, EC 5.5.1.24). Catalysed by tocopherol cyclase: O5Y_07695.
  2-Methyl-6-phytylquinol <=> delta-Tocopherol (R07503, EC 5.5.1.24). Catalysed by tocopherol cyclase: O5Y_07695.
  Phylloquinone => Phylloquinol. Phylloquinone + NADH + H+ <=> Phylloquinol + NAD+ (R03816, EC 1.6.5.2). Catalysed by NAD(P)H dehydrogenase (quinone): O5Y_09420; NAD(P)H dehydrogenase (quinone): O5Y_07325, O5Y_20910, O5Y_27210, O5Y_28260.
  Heme => Heme O. Heme + H2O + trans,trans-Farnesyl diphosphate <=> Heme O + Diphosphate (R07411, EC 2.5.1.141). Catalysed by heme o synthase: O5Y_13950.
  Heme O => Heme A. Heme O + H2O + 2 Acceptor <=> Heme A + 2 Reduced acceptor (R07412, EC 1.17.99.9). Catalysed by heme a synthase: O5Y_13965.
  GTP => 7,8-Dihydroneopterin 3'-triphosphate. GTP + H2O <=> 7,8-Dihydroneopterin 3'-triphosphate + Formate (R00424, EC 3.5.4.16). Catalysed by GTP cyclohydrolase IA: folE.
  4-Methyl-5-(2-phosphooxyethyl)thiazole + 4-Amino-5-hydroxymethyl-2-methylpyrimidine diphosphate => Thiamin monophosphate. 4-Amino-5-hydroxymethyl-2-methylpyrimidine diphosphate + 4-Methyl-5-(2-phosphooxyethyl)thiazole <=> Diphosphate + Thiamin monophosphate (R03223, EC 2.5.1.3). Catalysed by thiamine-phosphate pyrophosphorylase: thiE.
  Menaquinone => Menaquinol. Menaquinone + H+ + NADH <=> Menaquinol + NAD+ (R02964, EC 1.6.5.2). Catalysed by NAD(P)H dehydrogenase (quinone): O5Y_09420; NAD(P)H dehydrogenase (quinone): O5Y_07325, O5Y_20910, O5Y_27210, O5Y_28260.
  NAD+ => NADP+. ATP + NAD+ <=> ADP + NADP+ (R00104, EC 2.7.1.23). Catalysed by NAD+ kinase: ppnK (O5Y_15045).
  Dihydrofolate <=> Folate. Dihydrofolate + NAD+ <=> Folate + NADH + H+ (R02235, EC 1.5.1.3). Catalysed by dihydrofolate reductase: O5Y_20965.
  Folate => Tetrahydrofolate. Tetrahydrofolate + 2 NAD+ <=> Folate + 2 NADH + 2 H+ (R00937, EC 1.5.1.3). Catalysed by dihydrofolate reductase: O5Y_20965.
  Tetrahydrofolate <=> THF-L-glutamate. ATP + Tetrahydrofolate + L-Glutamate <=> ADP + Orthophosphate + THF-L-glutamate (R00942, EC 6.3.2.17). Catalysed by dihydrofolate synthase / folylpolyglutamate synthase: O5Y_17535.
  Folate => Tetrahydrofolate. Tetrahydrofolate + 2 NADP+ <=> Folate + 2 NADPH + 2 H+ (R00940, EC 1.5.1.3). Catalysed by dihydrofolate reductase: O5Y_20965.
  Dihydrofolate <=> Folate. Dihydrofolate + NADP+ <=> Folate + NADPH + H+ (R02236, EC 1.5.1.3). Catalysed by dihydrofolate reductase: O5Y_20965.
  Thiamine => 5-(2-Hydroxyethyl)-4-methylthiazole + 4-Amino-5-hydroxymethyl-2-methylpyrimidine. Thiamine + H2O <=> 4-Amino-5-hydroxymethyl-2-methylpyrimidine + 5-(2-Hydroxyethyl)-4-methylthiazole + H+ (R02133, EC 3.5.99.2). Catalysed by thiaminase (transcriptional activator TenA): O5Y_18600, O5Y_25020.
  4-Amino-5-hydroxymethyl-2-methylpyrimidine => 4-Amino-2-methyl-5-(phosphooxymethyl)pyrimidine. ATP + 4-Amino-5-hydroxymethyl-2-methylpyrimidine <=> ADP + 4-Amino-2-methyl-5-(phosphooxymethyl)pyrimidine (R03471, EC 2.7.1.49). Catalysed by hydroxymethylpyrimidine/phosphomethylpyrimidine kinase: O5Y_07045.
  5-(2-Hydroxyethyl)-4-methylthiazole => 4-Methyl-5-(2-phosphooxyethyl)thiazole. ATP + 5-(2-Hydroxyethyl)-4-methylthiazole <=> ADP + 4-Methyl-5-(2-phosphooxyethyl)thiazole (R04448, EC 2.7.1.50). Catalysed by hydroxyethylthiazole kinase: O5Y_16705.
  Enzyme N6-(dihydrolipoyl)lysine <=> Enzyme N6-(lipoyl)lysine. Enzyme N6-(dihydrolipoyl)lysine + NAD+ <=> Enzyme N6-(lipoyl)lysine + NADH + H+ (R07618, EC 1.8.1.4). Catalysed by dihydrolipoyl dehydrogenase: O5Y_07310, O5Y_21660, O5Y_28675.
  Pyridoxal <=> Pyridoxal phosphate. ATP + Pyridoxal <=> ADP + Pyridoxal phosphate (R00174, EC 2.7.1.35). Catalysed by pyridoxine kinase: O5Y_14895.
  L-Methionine => S-Adenosyl-L-methionine. Orthophosphate + Diphosphate + S-Adenosyl-L-methionine <=> ATP + L-Methionine + H2O (R00177, EC 2.5.1.6). Catalysed by S-adenosylmethionine synthetase: O5Y_13775.
  Nicotinamide => Nicotinate. Nicotinamide + H2O <=> Nicotinate + Ammonia (R01268, EC 3.5.1.19). Catalysed by nicotinamidase/pyrazinamidase: O5Y_18005.
  Nicotinate => Nicotinate D-ribonucleotide. Nicotinate D-ribonucleotide + Diphosphate + ADP + Orthophosphate <=> Nicotinate + 5-Phospho-alpha-D-ribose 1-diphosphate + ATP + H2O + H+ (R01724, EC 6.3.4.21). Catalysed by nicotinate phosphoribosyltransferase: O5Y_18000.
  Cob(I)alamin => Cobamide coenzyme. ATP + Cob(I)alamin <=> Triphosphate + Cobamide coenzyme (R01492, EC 2.5.1.17). Catalysed by cob(I)alamin adenosyltransferase: O5Y_18095; cob(I)alamin adenosyltransferase: O5Y_11960.
  Pyridoxine <=> Pyridoxine phosphate. ATP + Pyridoxine <=> ADP + Pyridoxine phosphate (R01909, EC 2.7.1.35). Catalysed by pyridoxine kinase: O5Y_14895.
  3-(4-Hydroxyphenyl)pyruvate => Homogentisate. 3-(4-Hydroxyphenyl)pyruvate + Oxygen <=> Homogentisate + CO2 (R02521, EC 1.13.11.27). Catalysed by 4-hydroxyphenylpyruvate dioxygenase: O5Y_23970.
  L-Cysteine => [Enzyme]-S-sulfanylcysteine. [Enzyme]-cysteine + L-Cysteine <=> [Enzyme]-S-sulfanylcysteine + L-Alanine (R07460, EC 2.8.1.7). Catalysed by cysteine desulfurase: O5Y_11140.
  Reduced FMN => Dimethylbenzimidazole. Reduced FMN + Oxygen <=> Dimethylbenzimidazole + D-Erythrose 4-phosphate + H2O (R09083, EC 1.13.11.79). Catalysed by 5,6-dimethylbenzimidazole synthase: O5Y_10925.
  Octanoic acid => [Lipoyl-carrier protein E2]-N6-octanoyl-L-lysine. ATP + Octanoic acid + Lipoyl-carrier protein E2 <=> [Lipoyl-carrier protein E2]-N6-octanoyl-L-lysine + AMP + Diphosphate (R12429, EC 6.3.1.20). Catalysed by lipoate---protein ligase: O5Y_12310.
  7,8-Dihydrobiopterin => Tetrahydrobiopterin. Tetrahydrobiopterin + NADP+ <=> 7,8-Dihydrobiopterin + NADPH + H+ (R11765, EC 1.5.1.3). Catalysed by dihydrofolate reductase: O5Y_20965.
  THF-polyglutamate <=> THF-polyglutamate. ATP + THF-polyglutamate(n) + L-Glutamate <=> ADP + Orthophosphate + THF-polyglutamate(n+1) (R04241, EC 6.3.2.17). Catalysed by dihydrofolate synthase / folylpolyglutamate synthase: O5Y_17535.

[Modules complete in this genome]
  Tetrahydrofolate biosynthesis, GTP => THF (M00126)
  Adenine ribonucleotide biosynthesis, IMP => ADP,ATP (M00049)
  Pyrimidine ribonucleotide biosynthesis, UMP => UDP/UTP,CDP/CTP (M00052)
  NAD biosynthesis, aspartate => quinolinate => NAD (M00115)
  Coenzyme A biosynthesis, pantothenate => CoA (M00120)
  Cobalamin biosynthesis, cobyrinate a,c-diamide => cobalamin (M00122)
  Biotin biosynthesis, pimeloyl-ACP/CoA => biotin (M00123)
  Siroheme biosynthesis, glutamyl-tRNA => siroheme (M00846)
  Lipoic acid biosynthesis, plants and bacteria, octanoyl-ACP => dihydrolipoyl-E2/H (M00881)
  Heme biosynthesis, bacteria, glutamyl-tRNA => coproporphyrin III => heme (M00926)
  Pyridoxal phosphate biosynthesis, R5P + glyceraldehyde-3P + glutamine => pyridoxal-P (M00916)
